Unassigned in Campylobacter coli 1961
Subsystem of AGORA2 Campylobacter coli 1961, a genome-scale metabolic model of Campylobacter coli 1961, version 2.01. It holds 5 reactions and 5 genes.

1. Propanoate:CoA ligase (AMP-forming) irreversible
   ATP + H+ + Propionate -> Propinol adenylate + Diphosphate  (cytosol)
   Genes: WP_002779507.1 or CCO67_RS02120 or CCO67_RS06075

2. Propinol Adenylate:Coa Ligase (AMP-Forming) Ec:6.2.1.17 Ec:6.2.1.1
   Propinol adenylate + CoA <-> AMP + H+ + Propanoyl-CoA  (cytosol)
   Genes: CCO67_RS06075 or CCO67_RS02120 or WP_002779507.1

3. ATP:(R)-Glycerate 3-Phosphotransferase Ec:2.7.1.31
   ATP + D-glycerate -> 3-Phospho-D-glycerate + ADP + H+  (cytosol)
   Genes: CCO67_RS08030

4. Isocitrate:NADP+ Oxidoreductase (Decarboxylating) Ec:1.1.1.42
   Isocitrate + NADP+ <-> oxalatosuccinate(3-) + H+ + NADPH  (cytosol)
   Genes: CCO67_RS07105

5. Oxalosuccinate:NADP+ Oxidoreductase (Decarboxylating) Ec:1.1.1.42
   oxalatosuccinate(3-) + H+ -> 2-Oxoglutarate + CO2  (cytosol)
   Genes: CCO67_RS07105

Genes: CCO67_RS07105, CCO67_RS06075, CCO67_RS02120, WP_002779507.1, CCO67_RS08030